iLB1025 (pwendering/respiration_modelling): Amino acid metabolism: Valine, Leucine and Isoleucine biosynthesis
Organism: an organism or community that the file does not name
5 reactions and 5 genes.
The model file names no subsystems; reactions are grouped by the subsystem or pathway that their identifiers have in BiGG, VMH, KEGG or MetaCyc, so a group may be only a fragment of its pathway.

1. (S)-2-Aceto-2-hydroxybutanoate:NADP+ oxidoreductase (isomerizing) (KARI_1_h)
   (R)-3-Hydroxy-3-methyl-2-oxopentanoate <=> (S)-2-Aceto-2-hydroxybutanoate  (chloroplast)
   Genes: 303217 or 304175

2. 2-Isopropylmalate hydro-lyase (IMPHL_1_h)
   3-Carboxy-3-hydroxy-4-methylpentanoate => 2-Isopropylmaleate + H2O  (chloroplast)
   Genes: 307020

3. 2-Isopropylmalate hydro-lyase (IMPHL_2_h)
   2-Isopropylmaleate + H2O => 3-Carboxy-2-hydroxy-4-methylpentanoate  (chloroplast)
   Genes: 307020

4. 3-isopropylmalate dehydrogenase (IMPDH_h)
   3-Carboxy-2-hydroxy-4-methylpentanoate + NAD+ => 3-Carboxy-4-methyl-2-oxopentanoate + H+ + NADH  (chloroplast)
   Genes: 300123

5. pyruvate:2-oxobutanoate acetaldehydetransferase (decarboxylating) (POXAAT_h)
   2-Oxobutanoate + H+ + Pyruvate => (S)-2-Aceto-2-hydroxybutanoate + CO2  (chloroplast)
   Genes: 306379